One subsystem of EMBL GEMs Sphingomonas wittichii YR128, a genome-scale metabolic model of Sphingomonas wittichii YR128: 20 reactions and 23 genes.
The model file names no subsystems; reactions are grouped by the subsystem or pathway that their identifiers have in BiGG, VMH, KEGG or MetaCyc, so a group may be only a fragment of its pathway.

1. 3-deoxy-D-arabino-heptulosonate 7-phosphate synthetase, EC 2.5.1.54
   D-Erythrose 4-phosphate + H2O + Phosphoenolpyruvate → 2-Dehydro-3-deoxy-D-arabino-heptonate 7-phosphate + Phosphate  (cytosol)
   Genes: WP_037526605.1

2. 3-dehydroquinate synthase, EC 4.2.3.4
   2-Dehydro-3-deoxy-D-arabino-heptonate 7-phosphate → 3-Dehydroquinate + Phosphate  (cytosol)
   Genes: WP_037523757.1 or WP_037523962.1

3. 3-dehydroquinate dehydratase, irreversible, EC 4.2.1.10
   3-Dehydroquinate → 3-Dehydroshikimate + H2O  (cytosol)
   Genes: WP_081911984.1

4. Shikimate dehydrogenase, EC 1.1.1.282
   3-Dehydroshikimate + H+ + Nicotinamide adenine dinucleotide phosphate - reduced ⇌ Nicotinamide adenine dinucleotide phosphate + Shikimate  (cytosol)
   Genes: WP_037525617.1

5. Shikimate kinase, EC 2.7.1.71
   ATP + Shikimate → ADP + H+ + Shikimate 5-phosphate  (cytosol)
   Genes: WP_037523962.1

6. 3-phosphoshikimate 1-carboxyvinyltransferase, EC 2.5.1.19
   Phosphoenolpyruvate + Shikimate 5-phosphate ⇌ 5-O-(1-Carboxyvinyl)-3-phosphoshikimate + Phosphate  (cytosol)
   Genes: WP_081911733.1

7. Chorismate synthase, EC 4.2.3.5
   5-O-(1-Carboxyvinyl)-3-phosphoshikimate → Chorismate + Phosphate  (cytosol)
   Genes: WP_037523113.1

8. Anthranilate synthase, EC 4.1.3.27
   Chorismate + L-Glutamine → Anthranilate + L-Glutamate + H+ + Pyruvate  (cytosol)
   Genes: WP_037523378.1 and WP_037525741.1

9. Anthranilate phosphoribosyltransferase, EC 2.4.2.18
   Anthranilate + 5-Phospho-alpha-D-ribose 1-diphosphate → Diphosphate + N-(5-Phospho-D-ribosyl)anthranilate  (cytosol)
   Genes: WP_037525742.1

10. Phosphoribosylanthranilate isomerase (irreversible), EC 5.3.1.24
   N-(5-Phospho-D-ribosyl)anthranilate → 1-(2-Carboxyphenylamino)-1-deoxy-D-ribulose 5-phosphate  (cytosol)
   Genes: WP_037528857.1

11. Indole-3-glycerol-phosphate synthase, EC 4.1.1.48
   1-(2-Carboxyphenylamino)-1-deoxy-D-ribulose 5-phosphate + H+ → C'-(3-Indolyl)-glycerol 3-phosphate + CO2 + H2O  (cytosol)
   Genes: WP_037525922.1

12. Tryptophan synthase (indoleglycerol phosphate), EC 4.2.1.20
   C'-(3-Indolyl)-glycerol 3-phosphate + L-Serine → Glyceraldehyde 3-phosphate + H2O + L-Tryptophan  (cytosol)
   Genes: WP_037528829.1 and WP_037528831.1

13. Tryptophan synthase (indoleglycerol phosphate), EC 4.2.1.20
   C'-(3-Indolyl)-glycerol 3-phosphate → Glyceraldehyde 3-phosphate + Indole  (cytosol)
   Genes: WP_037528831.1

14. Tryptophan synthase (indole), EC 4.2.1.20
   Indole + L-Serine → H2O + L-Tryptophan  (cytosol)
   Genes: WP_037528829.1

15. Phenylalanine transaminase, EC 2.6.1.9
   2-Oxoglutarate + L-Phenylalanine ⇌ L-Glutamate + Phenylpyruvate  (cytosol)
   Genes: WP_037522515.1 or WP_037526290.1 or WP_037527434.1 or WP_037527697.1 or WP_037527753.1 or WP_051934584.1

16. Tyrosine transaminase, EC 2.6.1.1, 2.6.1.5, 2.6.1.57
   2-Oxoglutarate + L-Tyrosine ⇌ 3-(4-Hydroxyphenyl)pyruvate + L-Glutamate  (cytosol)
   Genes: WP_037526290.1 or WP_037527434.1 or WP_037527697.1 or WP_037527753.1 or WP_051934584.1

17. Indolepyruvate ferredoxin oxidoreductase (phenylpyvurate)
   Coenzyme A + Phenylpyruvate + Ferredoxin (oxidized form 4:2) ⇌ CO2 + H+ + Phenylacetyl-CoA + Ferredoxin (reduced form 4:2)  (cytosol)

18. Chorismate mutase, EC 5.4.99.5
   Chorismate → Prephenate  (cytosol)
   Genes: WP_037524488.1

19. Prephenate dehydrogenase, EC 1.3.1.12
   Nicotinamide adenine dinucleotide + Prephenate → 3-(4-Hydroxyphenyl)pyruvate + CO2 + Nicotinamide adenine dinucleotide - reduced  (cytosol)
   Genes: WP_037524488.1 or WP_037527433.1 or WP_081911733.1

20. Prephenate dehydratase, EC 4.2.1.91
   H+ + Prephenate → CO2 + H2O + Phenylpyruvate  (cytosol)
   Genes: WP_037523079.1

Subsystem: Tyrosine, Tryptophan, and Phenylalanine Metabolism